One subsystem of SRR9220388.asm1 (Gibbons-Lab/2021_microbiome_course_data), a genome-scale metabolic model of an organism or community that the file does not name: 29 reactions and 36 genes.
The model file names no subsystems; reactions are grouped by the subsystem or pathway that their identifiers have in BiGG, VMH, KEGG or MetaCyc, so a group may be only a fragment of its pathway.

1. 4-(2-Aminoethyl)-1,2-benzenediol:oxygen oxidoreductase(deaminating)(flavin-containing), EC 1.4.3.21, 1.4.3.4, 1.4.9.2, 1.4.99.4
   Dopamine + H2O + O2 -> 3,4-Dihydroxyphenylacetaldehyde + Hydrogen peroxide + Ammonium  (periplasm)
   Genes: k141_487_19

2. Allantoinase, EC 3.5.2.5
   Allantoin + H2O -> Allantoate + H+  (cytosol)
   Genes: k141_2203_37 or k141_2390_11

3. Allantoate amidinohydrolase
   Allantoate + H2O + 2 H+ -> CO2 + Ammonium + S-ureidoglycine  (cytosol)
   Genes: k141_2390_7

4. Ureidoglycine aminohydrolase
   H2O + S-ureidoglycine -> Ammonium + (-)-Ureidoglycolate  (cytosol)
   Genes: k141_2390_8

5. Ureidoglycolate hydrolase, EC 3.5.1.116, 3.5.3.19
   H2O + 2 H+ + (-)-Ureidoglycolate -> CO2 + Glyoxylate + 2 Ammonium  (cytosol)
   Genes: k141_2390_17

6. ANDO1
   Anthranilate + Nicotinamide adenine dinucleotide - reduced + O2 + 2 H+ -> Catechol + CO2 + Nicotinamide adenine dinucleotide + Ammonia  (cytosol)
   Genes: k141_786_263

7. ANDO2
   Anthranilate + Nicotinamide adenine dinucleotide phosphate - reduced + O2 + 2 H+ -> Catechol + CO2 + Nicotinamide adenine dinucleotide phosphate + Ammonia  (cytosol)
   Genes: k141_786_263

8. Carbamate kinase, EC 2.7.2.2
   ATP + CO2 + Ammonium <-> ADP + Carbamoyl phosphate + 2 H+  (cytosol)
   Genes: k141_1712_72 or k141_2203_38 or k141_2390_2

9. Cyanate aminohydrolase, EC 4.2.1.104
   Cyanate + 3 H+ + Bicarbonate -> 2 CO2 + Ammonium  (cytosol)
   Genes: k141_1712_93

10. Carboxylic acid dissociation
   CO2 + H2O <-> Carbonic acid  (cytosol)
   Genes: k141_1712_92

11. NADH:flavorubredoxin oxidoreductase, EC 1.7.1.14
   H+ + Nicotinamide adenine dinucleotide - reduced + 2 Nitric oxide -> H2O + Nitrous oxide + Nicotinamide adenine dinucleotide  (cytosol)
   Genes: k141_460_144 and k141_460_145

12. Nitrate reductase (Ubiquinol-8)
   Nitrate [periplasm] + Ubiquinol-8 [cytosol] -> H2O [periplasm] + Nitrite [periplasm] + Ubiquinone-8 [cytosol]
   Genes: (k141_2403_137 and k141_2403_138 and k141_2403_141) or (k141_2403_137 and k141_2403_138 and k141_2403_139 and k141_2403_140 and k141_2403_141)

13. Nitrite Reductase (Ubiquinole-8, periplasm)
   2 H+ [periplasm] + Nitrite [periplasm] + 3 Ubiquinol-8 [cytosol] -> 2 H2O [periplasm] + Ammonium [periplasm] + 3 Ubiquinone-8 [cytosol]
   Genes: (k141_2234_66 and k141_2234_67 and k141_2234_69) or (k141_2234_66 and k141_2234_67 and k141_2234_68 and k141_2234_69)

14. Nitrite Reductase (Menaquinole-8, periplasm)
   2 H+ [periplasm] + 3 Menaquinol 8 [cytosol] + Nitrite [periplasm] -> 2 H2O [periplasm] + 3 Menaquinone 8 [cytosol] + Ammonium [periplasm]
   Genes: (k141_2234_66 and k141_2234_67 and k141_2234_69) or (k141_2234_66 and k141_2234_67 and k141_2234_68 and k141_2234_69)

15. Nitrate reductase (Menaquinol-8) (periplasm), EC 1.7.99.4
   Menaquinol 8 [cytosol] + Nitrate [periplasm] -> H2O [periplasm] + Menaquinone 8 [cytosol] + Nitrite [periplasm]
   Genes: (k141_2403_137 and k141_2403_138 and k141_2403_141) or (k141_2403_137 and k141_2403_138 and k141_2403_141 and k141_2403_142)

16. Nitric oxide dioxygenase, EC 1.14.12.17
   Nicotinamide adenine dinucleotide - reduced + 2 Nitric oxide + 2 O2 -> H+ + Nicotinamide adenine dinucleotide + 2 Nitrate  (cytosol)
   Genes: k141_1644_10

17. Ferredoxin-nitrate reductase, EC 1.7.7.2
   2 Reduced ferredoxin + 2 H+ + Nitrate -> 2 Oxidized ferredoxin + H2O + Nitrite  (cytosol)
   Genes: k141_415_20

18. Nitrite Reductase (NADPH), EC 1.7.1.4
   5 H+ + 3 Nicotinamide adenine dinucleotide phosphate - reduced + Nitrite -> 2 H2O + 3 Nicotinamide adenine dinucleotide phosphate + Ammonium  (cytosol)
   Genes: k141_1012_119

19. Nitrite reductase (NADH)
   4 H+ + 3 Nicotinamide adenine dinucleotide - reduced + Nitrite -> H2O + 3 Nicotinamide adenine dinucleotide + Ammonium hydroxide  (cytosol)
   Genes: k141_1012_119

20. Nitrite reductase (NADPH), EC 1.7.1.4
   4 H+ + 3 Nicotinamide adenine dinucleotide phosphate - reduced + Nitrite -> H2O + 3 Nicotinamide adenine dinucleotide phosphate + Ammonium hydroxide  (cytosol)
   Genes: k141_1012_119

21. Nitrate reductase (NADH), EC 1.7.1.1, 1.7.1.2
   H+ + Nicotinamide adenine dinucleotide - reduced + Nitrate -> H2O + Nicotinamide adenine dinucleotide + Nitrite  (cytosol)
   Genes: k141_2287_130 or k141_460_88

22. Nitrate reductase (Cytochrome c) periplasmic
   2 Ferrocytochrome C [cytosol] + 4 H+ [cytosol] + Nitrate [cytosol] -> 2 Ferricytochrome c [cytosol] + H2O [cytosol] + 2 H+ [periplasm] + Nitrite [cytosol]
   Genes: (k141_2541_47 and k141_2541_48) or (k141_2541_47 and k141_2541_48 and k141_2541_50)

23. Nitric oxide dioxygenase, EC 1.14.12.17
   Nicotinamide adenine dinucleotide phosphate - reduced + 2 Nitric oxide + 2 O2 -> H+ + Nicotinamide adenine dinucleotide phosphate + 2 Nitrate  (cytosol)
   Genes: k141_1644_10

24. Phenethylamine oxidase, EC 1.4.3.21, 1.4.3.22, 1.4.3.4, 1.4.3.6
   H2O + O2 + Phenethylamine -> Hydrogen peroxide + Ammonium + Phenylacetaldehyde  (periplasm)
   Genes: k141_487_19

25. Tyramine:oxygen oxidoreductase(deaminating)(flavin-containing) (periplasm), EC 1.4.3.21, 1.4.3.22, 1.4.3.4, 1.4.9.2, 1.4.99.4
   H2O + O2 + Tyramine -> 4-Hydroxyphenylacetaldehyde + Hydrogen peroxide + Ammonium  (periplasm)
   Genes: k141_487_19

26. Urea carboxylase, EC 6.3.4.6
   ATP + Bicarbonate + Urea <-> ADP + Allophanate + H+ + Phosphate  (cytosol)
   Genes: k141_1710_42

27. Allophanate hydrolase, EC 3.5.1.54
   Allophanate + H2O + 3 H+ -> 2 CO2 + 2 Ammonium  (cytosol)
   Genes: k141_1710_42 or k141_1710_43 or (k141_1710_42 and k141_1710_43)

28. Glutamate dehydrogenase (NAD), EC 1.4.1.2, 1.4.1.3, 1.4.1.4
   L-Glutamate + H2O + Nicotinamide adenine dinucleotide <-> 2-Oxoglutarate + 2 H+ + Nicotinamide adenine dinucleotide - reduced + Ammonia  (cytosol)
   Genes: k141_2810_139

29. L-glutamate ferredoxin oxidoreductase, EC 1.4.7.1
   2-Oxoglutarate + 2 Reduced ferredoxin + L-Glutamine + 2 H+ -> 2 Oxidized ferredoxin + 2 L-Glutamate  (cytosol)
   Genes: k141_2889_240

Genes: k141_487_19, k141_2390_7, k141_2203_37, k141_2390_11, k141_1710_42, k141_1710_43, k141_786_263, k141_1712_72, k141_2203_38, k141_2390_2, k141_1712_93, k141_2810_139, k141_2889_240, k141_1712_92, k141_415_20, k141_460_144, k141_460_145, k141_2287_130, k141_460_88, k141_2403_137, k141_2403_138, k141_2403_141, k141_2403_139, k141_2403_140, k141_2403_142, k141_2541_47, k141_2541_48, k141_2541_50, k141_1644_10, k141_1012_119, k141_2234_66, k141_2234_67, k141_2234_69, k141_2234_68, k141_2390_8, k141_2390_17

Subsystem: Nitrogen metabolism